One subsystem of Lactobacillus rhamnosus strain Lrh12 (Tjmoutinho/Lactobacillus), a genome-scale metabolic model of Lacticaseibacillus rhamnosus: 3 reactions and 5 genes.
The model file names no subsystems; reactions are grouped by the subsystem or pathway that their identifiers have in BiGG, VMH, KEGG or MetaCyc, so a group may be only a fragment of its pathway.

- NAD + Glycerol <=> NADH + H+ + Glycerone in the cytosol. glycerol:NAD+ 2-oxidoreductase (EC 1.1.1.6), encoded by 47715_._169_._peg_._2383 or 47715_._169_._peg_._2383.
- ATP + Glycerol <=> ADP + H+ + Glycerol-3-phosphate in the cytosol. ATP:glycerol 3-phosphotransferase (EC 2.7.1.30), encoded by 47715_._169_._peg_._2873 or 47715_._169_._peg_._2914.
- NAD + Glycerol <=> NADH + H+ + D-Glyceraldehyde in the cytosol. Glycerol:NAD+ oxidoreductase (EC 1.1.1.-, 1.1.1.1, 1.1.1.21), encoded by 47715_._169_._peg_._1623 or 47715_._169_._peg_._2582.

Genes: 47715_._169_._peg_._2383, 47715_._169_._peg_._2873, 47715_._169_._peg_._2914, 47715_._169_._peg_._1623, 47715_._169_._peg_._2582

Subsystem: Glycerolipid metabolism